One subsystem of Roseibium_suaedae (AuReMe/HoloInteract), a genome-scale metabolic model of Roseibium suaedae: 3 reactions and 12 genes.

1. acetyl-CoA carboxylase
   ATP + acetyl-CoA + hydrogencarbonate => ADP + phosphate + malonyl-CoA + H+  (cytosol)
   Genes: (BUA94_RS07495) or (BUA94_RS04365) or (BUA94_RS19715) or (BUA94_RS16880) or (BUA94_RS19700) or (BUA94_RS07490) or (BUA94_RS18510)

2. ACP S-malonyltransferase
   malonyl-CoA + a soluble [acyl-carrier protein] => CoA + a malonyl-[acp]  (cytosol)
   Genes: BUA94_RS15940

3. beta-ketoacyl-ACP synthase II
   an acetyl-[acp] + a malonyl-[acp] + H+ => a soluble [acyl-carrier protein] + an acetoacetyl-[acp] + CO2  (cytosol)
   Genes: (BUA94_RS16965) or (BUA94_RS15925) or (BUA94_RS09350) or (BUA94_RS22360)

Subsystem: PWY66-429